model_ppu4 (SystemsBioinformatics/pub-data): Carbon fixation pathways in prokaryotes
Organism: Pseudomonas putida KT2440
6 reactions and 12 genes.

reaction | equation | compartment | EC | gene rule | PMID
007676: R00344 (ATP+Pyruvate+HCO3-<=>ADP+Orthophosphate+Oxaloacetate) | Pyruvate + ATP + HCO3- ⇌ ADP + Oxaloacetate + Orthophosphate | C 00001 | - | PP_5347 | -
010184: R03045 (3-Hydroxypropionyl-CoA<=>Propenoyl-CoA+H2O) | 3-Hydroxypropionyl-CoA ⇌ Propenoyl-CoA + H2O | C 00001 | - | PP_3358 or PP_3284 or PP_2217 or PP_1412 or PP_3283 or PP_3732 | -
003133: R00235 (ATP+Acetate+CoA<=>AMP+Diphosphate+Acetyl-CoA) | ATP + CoA + Acetate ⇌ Acetyl-CoA + Diphosphate + AMP | C 00001 | - | PP_2795 | -
003141: R00238 (2Acetyl-CoA<=>CoA+Acetoacetyl-CoA) | 2 Acetyl-CoA ⇌ CoA + Acetoacetyl-CoA | C 00001 | - | PP_2215 or PP_0582 or PP_4636 | -
010350: R03026 ((S)-3-Hydroxybutanoyl-CoA<=>Crotonoyl-CoA+H2O) | (S)-3-Hydroxybutanoyl-CoA ⇌ Crotonoyl-CoA + H2O | C 00001 | - | PP_3732 or PP_3284 or PP_2217 or PP_3358 or PP_3283 or PP_1412 | -
001839: R02164 (Quinone+Succinate<=>Hydroquinone+Fumarate) | Succinate + Quinone ⇌ Fumarate + Hydroquinone | C 00001 | - | PP_4193 | -